m9-EX_glyc_e5.0Context_Model (extrevaro/e-merlin): Biomass and maintenance functions
Organism: Escherichia coli str. K-12 substr. MG1655
3 reactions and 2 genes.
The model file names no subsystems; reactions are grouped by the subsystem or pathway that their identifiers have in BiGG, VMH, KEGG or MetaCyc, so a group may be only a fragment of its pathway.

reaction | equation | compartment | EC | gene rule | PMID
E. coli biomass objective function (iJO1366) - WT - with 53.95 GAM estimate | 0.000223 10-Formyltetrahydrofolate [cytosol] + 0.000223 2-Demethylmenaquinol 8 [cytosol] + 2.5e-05 [2Fe-2S] iron-sulfur cluster [cytosol] + 0.000248 [4Fe-4S] iron-sulfur cluster [cytosol] + 0.000223 5-Methyltetrahydrofolate [cytosol] + 0.000279 Acetyl-CoA [cytosol] + 0.000223 Adenosylcobalamin [cytosol] + 0.499149 L-Alanine [cytosol] + 0.000223 S-Adenosyl-L-methionine [cytosol] + 0.28742 L-Arginine [cytosol] + 0.234232 L-Asparagine [cytosol] + 0.234232 L-Aspartate [cytosol] + 54.12 ATP C10H12N5O13P3 [cytosol] + 0.000116 Bis-molybdopterin guanine dinucleotide [cytosol] + 2e-06 Biotin [cytosol] + 0.004952 Calcium [cytosol] + 0.000223 Chorismate [cytosol] + 0.004952 Chloride [cytosol] + 0.002944 Cardiolipin (tetrahexadecanoyl, n-C16:0) [periplasm] + 0.00229 Cardiolipin (tetrahexadec-9-enoyl, n-C16:1) [periplasm] + 0.00118 Cardiolipin (tetraoctadec-11-enoyl, n-C18:1) [periplasm] + 0.000168 CoA [cytosol] + 2.4e-05 Co2+ [cytosol] + 0.008151 Core oligosaccharide lipid A [extracellular space] + 0.129799 CTP C9H12N3O14P3 [cytosol] + 0.000674 Copper [cytosol] + 0.088988 L-Cysteine [cytosol] + 0.024805 DATP C10H12N5O12P3 [cytosol] + 0.025612 DCTP C9H12N3O13P3 [cytosol] + 0.025612 DGTP C10H12N5O13P3 [cytosol] + 0.024805 DTTP C10H13N2O14P3 [cytosol] + 0.000223 Enterochelin [cytosol] + 0.000223 FAD [cytosol] + 0.006388 Fe2+ [cytosol] + 0.007428 Iron (Fe3+) [cytosol] + 0.255712 L-Glutamine [cytosol] + 0.255712 L-Glutamate [cytosol] + 0.595297 Glycine [cytosol] + 0.154187 Glycogen C6H10O5 [cytosol] + 0.000223 Reduced glutathione [cytosol] + 0.209121 GTP C10H12N5O14P3 [cytosol] + 48.7529 H2O [cytosol] + 0.000223 Heme O C49H56FeN4O5 [cytosol] + 0.092056 L-Histidine [cytosol] + 0.282306 L-Isoleucine [cytosol] + 0.18569 Potassium [cytosol] + 0.437778 L-Leucine [cytosol] + 3e-06 Lipoate (protein bound) [cytosol] + 0.333448 L-Lysine [cytosol] + 3.1e-05 Malonyl CoA C24H33N7O19P3S [cytosol] + 0.149336 L-Methionine [cytosol] + 0.008253 Magnesium [cytosol] + 0.000223 5,10-Methylenetetrahydrofolate [cytosol] + 0.000658 Manganese [cytosol] + 7e-06 Molybdate [cytosol] + 7e-06 Molybdopterin cytosine dinucleotide [cytosol] + 7e-06 Molybdopterin guanine dinucleotide [cytosol] + 0.000223 Menaquinol 8 [cytosol] + 0.001345 Two linked disacharide tripeptide murein units (uncrosslinked, middle of chain) [periplasm] + 0.000605 Two disacharide linked murein units, tripeptide crosslinked tetrapeptide (A2pm->D-ala) (middle of chain) [periplasm] + 0.005381 Two linked disacharide tetrapeptide murein units (uncrosslinked, middle of chain) [periplasm] + 0.005448 Two disacharide linked murein units, tetrapeptide corsslinked tetrapeptide (A2pm->D-ala) (middle of chain) [periplasm] + 0.000673 Three disacharide linked murein units (tetrapeptide crosslinked tetrapeptide (A2pm->D-ala) & tetrapeptide corsslinked tetrapeptide (A2pm->D-ala)) (middle of chain) [periplasm] + 0.001787 NAD+ [cytosol] + 4.5e-05 NADH [cytosol] + 0.000112 NADP+ [cytosol] + 0.000335 NADPH [cytosol] + 0.012379 Ammonium [cytosol] + 0.000307 Nickel [cytosol] + 0.012366 Phosphatidylethanolamine (dihexadecanoyl, n-C16:0) [cytosol] + 0.031798 Phosphatidylethanolamine (dihexadecanoyl, n-C16:0) [periplasm] + 0.009618 Phosphatidylethanolamine (dihexadec-9enoyl, n-C16:1) [cytosol] + 0.024732 Phosphatidylethanolamine (dihexadec-9enoyl, n-C16:1) [periplasm] + 0.004957 Phosphatidylethanolamine (dioctadec-11-enoyl, n-C18:1) [cytosol] + 0.012747 Phosphatidylethanolamine (dioctadec-11-enoyl, n-C18:1) [periplasm] + 0.005707 Phosphatidylglycerol (dihexadecanoyl, n-C16:0) [cytosol] + 0.004892 Phosphatidylglycerol (dihexadecanoyl, n-C16:0) [periplasm] + 0.004439 Phosphatidylglycerol (dihexadec-9-enoyl, n-C16:1) [cytosol] + 0.003805 Phosphatidylglycerol (dihexadec-9-enoyl, n-C16:1) [periplasm] + 0.002288 Phosphatidylglycerol (dioctadec-11-enoyl, n-C18:1) [cytosol] + 0.001961 Phosphatidylglycerol (dioctadec-11-enoyl, n-C18:1) [periplasm] + 0.180021 L-Phenylalanine [cytosol] + 0.000223 Protoheme C34H30FeN4O4 [cytosol] + 0.214798 L-Proline [cytosol] + 0.03327 Putrescine [cytosol] + 0.000223 Pyridoxal 5'-phosphate [cytosol] + 0.000223 Ubiquinol-8 [cytosol] + 0.000223 Riboflavin C17H20N4O6 [cytosol] + 0.209684 L-Serine [cytosol] + 0.000223 Siroheme C42H36FeN4O16 [cytosol] + 0.004126 Sulfate [cytosol] + 0.006744 Spermidine [cytosol] + 9.8e-05 Succinyl-CoA [cytosol] + 0.000223 5,6,7,8-Tetrahydrofolate [cytosol] + 0.000223 Thiamine diphosphate [cytosol] + 0.246506 L-Threonine [cytosol] + 0.055234 L-Tryptophan [cytosol] + 0.133993 L-Tyrosine [cytosol] + 5.5e-05 Undecaprenyl diphosphate [cytosol] + 0.140101 UTP C9H11N2O15P3 [cytosol] + 0.411184 L-Valine [cytosol] + 0.000324 Zinc [cytosol] → 53.95 ADP C10H12N5O10P2 [cytosol] + 53.95 H+ [cytosol] + 53.9459 Phosphate [cytosol] + 0.749831 Diphosphate [cytosol] | several | - | - | -
ATP maintenance requirement | ATP C10H12N5O13P3 + H2O → ADP C10H12N5O10P2 + H+ + Phosphate | cytosol | 3.6.1.15, 3.6.1.3, 3.6.1.5 | - | -
Nucleoside-triphosphatase (ATP) | ATP C10H12N5O13P3 + H2O → ADP C10H12N5O10P2 + H+ + Phosphate | cytosol | 3.6.1.15, 3.6.1.3, 3.6.1.5 | hscC [b0650] or rsgA [b4161] | -